Vitamin B2 metabolism in Bacillus amyloliquefaciens FZB42
Subsystem of AGORA2 Bacillus amyloliquefaciens FZB42, a genome-scale metabolic model of Bacillus amyloliquefaciens FZB42, version 2.01. It holds 12 reactions and 11 genes.

1. 3,4-Dihydroxy-2-butanone-4-phosphate synthase (DB4PS), EC 4.1.99.12
   D-ribulose 5-phosphate(2-) -> 3,4-dihydroxy-2-butanone 4-phosphate + Formate + H+  (cytosol)
   Genes: 326423.5.2157_6.peg

2. riboflavin synthase (RBFSa), EC 2.5.1.9
   4-(1-D-Ribitylamino)-5-aminouracil + 3,4-dihydroxy-2-butanone 4-phosphate -> 6,7-Dimethyl-8-(1-D-ribityl)lumazine + 2 H2O + phosphate  (cytosol)
   Genes: 326423.5.2156_8.peg

3. riboflavin synthase (RBFSb), EC 2.5.1.9
   2 6,7-Dimethyl-8-(1-D-ribityl)lumazine -> 4-(1-D-Ribitylamino)-5-aminouracil + Riboflavin  (cytosol)
   Genes: 326423.5.2158_10.peg

4. Riboflavin Kinase (RBFK), EC 2.7.1.26
   ATP + Riboflavin -> ADP + FMN + H+  (cytosol)
   Genes: 326423.5.1660_17_19.peg

5. FMN Adenylyltransferase (FMNAT), EC 2.7.7.2
   ATP + FMN + H+ -> FAD + Diphosphate  (cytosol)
   Genes: 326423.5.1660_17_19.peg

6. diaminohydroxyphosphoribosylaminopryrimidine deaminase (25drapp) (DHPPDA2), EC 3.5.4.26
   2,5-Diamino-6-(ribosylamino)-4-(3H)-pyrimidinone 5-phosphate + H2O + H+ -> 5-Amino-6-(5-phosphoribosylamino)uracil + Ammonium  (cytosol)
   Genes: 326423.5.2159_2_5.peg

7. 5-amino-6-(5-phosphoribosylamino)uracil reductase (APRAUR), EC 1.1.1.193
   5-Amino-6-(5-phosphoribosylamino)uracil + H+ + NADPH -> 5-Amino-6-(5-phosphoribitylamino)uracil + NADP+  (cytosol)
   Genes: 326423.5.2159_2_5.peg

8. Ferroxidase (FERO), EC 1.16.3.1
   4 Fe2+ + 4 H+ + O2 -> 4 Fe3+ + 2 H2O  (cytosol)
   Genes: RBAM_RS15020 or ytvA

9. GTP cyclohydrolase II (GTPCII), EC 3.5.4.25
   GTP + 3 H2O -> 2,5-Diamino-6-hydroxy-4-(5-phosphoribosylamino)-pyrimidine + Formate + 2 H+ + Diphosphate  (cytosol)
   Genes: 326423.5.2157_6.peg

10. diaminohydroxyphosphoribosylaminopyrimidine deaminase (DHPPDA), EC 3.5.4.26
   2,5-Diamino-6-hydroxy-4-(5-phosphoribosylamino)-pyrimidine + H2O + H+ -> 5-Amino-6-(5-phosphoribosylamino)uracil + Ammonium  (cytosol)
   Genes: sleB and sleB

11. GTP diphosphokinase (GTPDPK), EC 2.7.6.5
   ATP + GTP -> AMP + Guanosine 3-diphosphate 5-triphosphate + H+  (cytosol)
   Genes: RBAM_RS12305 or RBAM_RS17815

12. 5-Nucleotidase (dTMP) (NTD5_a), EC 3.1.3.35, 3.1.3.5, 3.1.3.89
   H2O + NMN -> phosphate + N-Ribosylnicotinamide  (cytosol)
   Genes: RBAM_RS04005

Genes: 326423.5.2159_2_5.peg, 326423.5.2157_6.peg, sleB, RBAM_RS15020, ytvA, 326423.5.1660_17_19.peg, RBAM_RS12305, RBAM_RS17815, RBAM_RS04005, 326423.5.2156_8.peg, 326423.5.2158_10.peg